Path2Models BMID000000142633: Valine, leucine and isoleucine biosynthesis
Organism: Mannheimia haemolytica USDA-ARS-USMARC-185
24 reactions and 13 genes.
The model assigns no subsystems; reactions are grouped by the KEGG pathway of their KEGG reaction, so a group may be only a fragment of its pathway. Arrows are two-way because the pipeline did not curate directions.

1. R03898, EC 4.2.1.35
   H2O + citraconate(2-) <=> D-erythro-3-methylmalate(2-)  (intracellular)
   Genes: D648_5240 or D648_5250

2. (2R,3S)-3-methylmalate:NAD+ oxidoreductase, EC 1.1.1.85, 1.1.1.n5
   NADH(2-) + CO(2) + 2-oxobutanoate <=> D-erythro-3-methylmalate(2-) + NAD(+)  (intracellular)
   Genes: D648_14630

3. 3-Isopropylmalate:NAD+ oxidoreductase, EC 1.1.1.85
   H(+) + NADH(2-) + (2S)-2-isopropyl-3-oxosuccinate(2-) <=> NAD(+) + (2R,3S)-3-isopropylmalate(2-)  (intracellular)
   Genes: D648_14630

4. 3-Isopropylmalate hydro-lyase, EC 4.2.1.33
   (2R,3S)-3-isopropylmalate(2-) <=> 2-isopropylmaleate(2-) + H2O  (intracellular)
   Genes: D648_5240 or D648_5250

5. 2-Isopropylmalate hydro-lyase, EC 4.2.1.33
   (2S)-2-isopropylmalate(2-) <=> 2-isopropylmaleate(2-) + H2O  (intracellular)
   Genes: D648_5240 or D648_5250

6. L-leucine:NAD+ oxidoreductase (deaminating), EC 1.4.1.9
   H(+) + NADH(2-) + NH4(+) + 4-methyl-2-oxopentanoate <=> L-leucine zwitterion + H2O + NAD(+)  (intracellular)
   Genes: D648_18830

7. L-Leucine:2-oxoglutarate aminotransferase, EC 2.6.1.42, 2.6.1.6, 2.6.1.67
   4-methyl-2-oxopentanoate + L-glutamate <=> L-leucine zwitterion + 2-oxoglutarate  (intracellular)
   Genes: D648_18830

8. L-Valine:2-oxoglutarate aminotransferase, EC 2.6.1.42, 2.6.1.6
   3-methyl-2-oxobutanoate + L-glutamate <=> L-valine zwitterion + 2-oxoglutarate  (intracellular)
   Genes: D648_18830 or D648_18200

9. L-Isoleucine:2-oxoglutarate aminotransferase, EC 2.6.1.42, 2.6.1.67
   2-oxoglutarate + L-isoleucine zwitterion <=> (S)-3-methyl-2-oxovalerate + L-glutamate  (intracellular)
   Genes: D648_18830

10. (R)-2,3-Dihydroxy-3-methylpentanoate hydro-lyase, EC 4.2.1.9
   H2O + (S)-3-methyl-2-oxovalerate <=> (2R,3R)-2,3-dihydroxy-3-methylpentanoate  (intracellular)
   Genes: D648_7520

11. (R)-2,3-Dihydroxy-3-methylpentanoate:NADP+ oxidoreductase (isomerizing), EC 1.1.1.86
   H(+) + (R)-3-hydroxy-3-methyl-2-oxopentanoate + NADPH <=> (2R,3R)-2,3-dihydroxy-3-methylpentanoate + NADP(+)  (intracellular)
   Genes: D648_3850

12. (R)-2,3-Dihydroxy-3-methylbutanoate:NADP+ oxidoreductase (isomerizing), EC 1.1.1.86
   H(+) + 3-hydroxy-3-methyl-2-oxobutanoate + NADPH <=> NADP(+) + 2,3-dihydroxy-3-methylbutanoate  (intracellular)
   Genes: D648_3850

13. 2,3-Dihydroxy-3-methylbutanoate hydro-lyase, EC 4.2.1.9
   2,3-dihydroxy-3-methylbutanoate <=> H2O + 3-methyl-2-oxobutanoate  (intracellular)
   Genes: D648_7520

14. acetyl-CoA:3-methyl-2-oxobutanoate C-acetyltransferase (thioester-hydrolysing, carboxymethyl-forming), EC 2.3.3.13, 4.1.3.12
   H2O + acetyl-CoA(4-) + 3-methyl-2-oxobutanoate <=> H(+) + CoA + (2S)-2-isopropylmalate(2-)  (intracellular)
   Genes: D648_8420

15. L-Valine:pyruvate aminotransferase, EC 2.6.1.66
   3-methyl-2-oxobutanoate + L-alanine zwitterion <=> L-valine zwitterion + pyruvate  (intracellular)
   Genes: D648_18200 or D648_18830

16. pyruvate:2-oxobutanoate acetaldehydetransferase (decarboxylating), EC 2.2.1.6, 4.1.3.18
   H(+) + 2-oxobutanoate + pyruvate <=> (S)-2-hydroxy-2-ethyl-3-oxobutanoate + CO(2)  (intracellular)
   Genes: D648_12880 or D648_12890 or D648_5590 or D648_5600

17. (S)-2-Aceto-2-hydroxybutanoate:NADP+ oxidoreductase (isomerizing), EC 1.1.1.86, 5.4.99.3
   (S)-2-hydroxy-2-ethyl-3-oxobutanoate <=> (R)-3-hydroxy-3-methyl-2-oxopentanoate  (intracellular)
   Genes: D648_3850

18. pyruvate:pyruvate acetaldehydetransferase (decarboxylating), EC 2.2.1.6, 4.1.3.18
   H(+) + 2 pyruvate <=> CO(2) + 2-acetyllactate  (intracellular)
   Genes: D648_12880 or D648_12890 or D648_5590 or D648_5600

19. 2-Acetolactate methylmutase, EC 1.1.1.86, 5.4.99.3
   3-hydroxy-3-methyl-2-oxobutanoate <=> 2-acetyllactate  (intracellular)
   Genes: D648_3850

20. R01652, EC 1.1.1.85
   H(+) + (2S)-2-isopropyl-3-oxosuccinate(2-) <=> CO(2) + 4-methyl-2-oxopentanoate  (intracellular)
   Genes: D648_14630

21. L-Valine:NAD+ oxidoreductase(deaminating), EC 1.4.1.23, 1.4.1.9
   H(+) + NADH(2-) + NH4(+) + 3-methyl-2-oxobutanoate <=> L-valine zwitterion + H2O + NAD(+)  (intracellular)
   Genes: D648_18200 or D648_18830

22. L-Isoleucine:NAD+ oxidoreductase(deaminating), EC 1.4.1.9
   H2O + L-isoleucine zwitterion + NAD(+) <=> H(+) + NADH(2-) + NH4(+) + (S)-3-methyl-2-oxovalerate  (intracellular)
   Genes: D648_18830

23. L-threonine ammonia-lyase (2-oxobutanoate-forming), EC 4.3.1.19
   NH4(+) + 2-oxobutanoate <=> L-threonine zwitterion  (intracellular)
   Genes: D648_4510

24. (R)-2-Methylmalate hydro-lyase, EC 4.2.1.35
   H2O + citraconate(2-) <=> D-citramalate(2-)  (intracellular)
   Genes: D648_5240 or D648_5250